Alanine, aspartate and glutamate metabolism - Agrobacterium vitis VAR03-1
KEGG pathway avf00250
Organism: Agrobacterium vitis VAR03-1 (Prokaryotes > Bacteria > Alphaproteobacteria > Agrobacterium)
Derived from the reference map by orthology, which does not show that the pathway is active here.
Only part of this genome's gene assignments is listed here.
Class: Metabolism > Amino acid metabolism

GABA (gamma-Aminobutyrate) shunt (module M00027, partly present)
(1) L-Glutamate => 4-Aminobutanoate. Reaction R00261.
(2) 4-Aminobutanoate <=> Succinate semialdehyde. 4-Aminobutanoate + 2-Oxoglutarate <=> Succinate semialdehyde + L-Glutamate (R01648, EC 2.6.1.19). Catalysed by 4-aminobutyrate aminotransferase / (S)-3-amino-2-methylpropionate transaminase / 5-aminovalerate transaminase: RvVAR031_41780.
(3) Succinate semialdehyde => Succinate. Succinate semialdehyde + NAD+ + H2O <=> Succinate + NADH + H+ (R00713, EC 1.2.1.16). Catalysed by succinate-semialdehyde dehydrogenase / glutarate-semialdehyde dehydrogenase: RvVAR031_34180, RvVAR031_35260, gabD1 (RvVAR031_pl01380), gabD-1 (RvVAR031_pl05380). Alternatively: Succinate semialdehyde + NADP+ + H2O <=> Succinate + NADPH + H+ (R00714, EC 1.2.1.16, 1.2.1.79). Catalysed by succinate-semialdehyde dehydrogenase / glutarate-semialdehyde dehydrogenase: RvVAR031_34180, RvVAR031_35260, gabD1, gabD-1.

Further reactions
L-Glutamate <=> Ammonia + 2-Oxoglutarate. L-Glutamate + NAD+ + H2O <=> 2-Oxoglutarate + Ammonia + NADH + H+ (R00243, EC 1.4.1.2). Catalysed by glutamate dehydrogenase: gdh (RvVAR031_03560).
L-Glutamate <=> Ammonia + 2-Oxoglutarate. L-Glutamate + NADP+ + H2O <=> 2-Oxoglutarate + Ammonia + NADPH + H+ (R00248, EC 1.4.1.13). Catalysed by glutamate synthase (NADPH) large chain: gltB (RvVAR031_30330); glutamate synthase (NADPH) small chain: gltD (RvVAR031_30290).
L-Glutamine + 2-Oxoglutarate => L-Glutamate. 2 L-Glutamate + NADP+ <=> L-Glutamine + 2-Oxoglutarate + NADPH + H+ (R00114, EC 1.4.1.13). Catalysed by glutamate synthase (NADPH) large chain: gltB; glutamate synthase (NADPH) small chain: gltD.
L-Glutamate => L-Glutamine. ATP + L-Glutamate + Ammonia <=> ADP + Orthophosphate + L-Glutamine (R00253, EC 6.3.1.2). Catalysed by glutamine synthetase: glnA_1 (RvVAR031_09590), glnA_2 (RvVAR031_13850), glnA3 (RvVAR031_20610), glnA_3 (RvVAR031_26930), RvVAR031_33370.
L-Glutamine => Ammonia + L-Glutamate. L-Glutamine + H2O <=> L-Glutamate + Ammonia (R00256, EC 3.5.1.2, 6.3.5.5). Catalysed by glutaminase: glsA (RvVAR031_17850); carbamoyl-phosphate synthase large subunit: carB (RvVAR031_25250); carbamoyl-phosphate synthase small subunit: carA (RvVAR031_25180); phosphoribosylformylglycinamidine synthase subunit PurQ / glutaminase: purQ (RvVAR031_17650).
L-Glutamine => Carbamoyl phosphate. 2 ATP + L-Glutamine + HCO3- + H2O <=> 2 ADP + Orthophosphate + L-Glutamate + Carbamoyl phosphate (R00575, EC 6.3.5.5). Catalysed by carbamoyl-phosphate synthase large subunit: carB; carbamoyl-phosphate synthase small subunit: carA.
L-Glutamine => D-Glucosamine 6-phosphate. L-Glutamine + D-Fructose 6-phosphate <=> L-Glutamate + D-Glucosamine 6-phosphate (R00768, EC 2.6.1.16). Catalysed by glutamine---fructose-6-phosphate transaminase (isomerizing): glmS (RvVAR031_19250), glmS (RvVAR031_36750).
L-Glutamine => 5-Phosphoribosylamine. 5-Phosphoribosylamine + Diphosphate + L-Glutamate <=> L-Glutamine + 5-Phospho-alpha-D-ribose 1-diphosphate + H2O (R01072, EC 2.4.2.14). Catalysed by amidophosphoribosyltransferase: purF (RvVAR031_14540).
(S)-1-Pyrroline-5-carboxylate <=> L-Glutamate. (S)-1-Pyrroline-5-carboxylate + NAD+ + 2 H2O <=> L-Glutamate + NADH + H+ (R00707, EC 1.2.1.88). Catalysed by RHH-type transcriptional regulator, proline utilization regulon repressor / proline dehydrogenase / delta 1-pyrroline-5-carboxylate dehydrogenase: putA1 (RvVAR031_03170).
(S)-1-Pyrroline-5-carboxylate <=> L-Glutamate. (S)-1-Pyrroline-5-carboxylate + NADP+ + 2 H2O <=> L-Glutamate + NADPH + H+ (R00708, EC 1.2.1.88). Catalysed by RHH-type transcriptional regulator, proline utilization regulon repressor / proline dehydrogenase / delta 1-pyrroline-5-carboxylate dehydrogenase: putA1.
L-Aspartate <=> Oxaloacetate. L-Aspartate + 2-Oxoglutarate <=> Oxaloacetate + L-Glutamate (R00355, EC 2.6.1.1). Catalysed by aspartate aminotransferase: aatA (RvVAR031_25450), RvVAR031_pl04340.
L-Aspartate => Oxaloacetate. L-Aspartate + H2O + Oxygen <=> Oxaloacetate + Ammonia + Hydrogen peroxide (R00357, EC 1.4.3.16). Catalysed by L-aspartate oxidase: nadB (RvVAR031_19590).
L-Asparagine => L-Aspartate. L-Asparagine + H2O <=> L-Aspartate + Ammonia (R00485, EC 3.5.1.1). Catalysed by L-asparaginase: RvVAR031_21190; L-asparaginase / beta-aspartyl-peptidase: asg (RvVAR031_pl01950).
L-Aspartate <=> D-Aspartate (R00491, EC 5.1.1.13). Catalysed by aspartate racemase: asr (RvVAR031_23410).
L-Aspartate => N6-(1,2-Dicarboxyethyl)-AMP. GTP + IMP + L-Aspartate <=> GDP + Orthophosphate + N6-(1,2-Dicarboxyethyl)-AMP (R01135, EC 6.3.4.4). Catalysed by adenylosuccinate synthase: purA (RvVAR031_28330).
N6-(1,2-Dicarboxyethyl)-AMP => Fumarate. N6-(1,2-Dicarboxyethyl)-AMP <=> Fumarate + AMP (R01083, EC 4.3.2.2). Catalysed by adenylosuccinate lyase: purB (RvVAR031_20260).
L-Aspartate => N-Carbamoyl-L-aspartate. Carbamoyl phosphate + L-Aspartate <=> Orthophosphate + N-Carbamoyl-L-aspartate (R01397, EC 2.1.3.2). Catalysed by aspartate carbamoyltransferase catalytic subunit: pyrB (RvVAR031_16570).
L-Aspartate => N-(L-Arginino)succinate. ATP + L-Citrulline + L-Aspartate <=> AMP + Diphosphate + N-(L-Arginino)succinate (R01954, EC 6.3.4.5). Catalysed by argininosuccinate synthase: argG (RvVAR031_01850), argG (RvVAR031_pl04630).
N-(L-Arginino)succinate => Fumarate. N-(L-Arginino)succinate <=> Fumarate + L-Arginine (R01086, EC 4.3.2.1). Catalysed by argininosuccinate lyase: argH1 (RvVAR031_00650).
